target_model_temp_malcoa (kaist-sbml/gem), a genome-scale metabolic model of an organism or community that the file does not name: subsystems with one or two reactions

- H+ + 2 Glyoxylate → 2-Hydroxy-3-oxopropanoate + CO2 in the cytoplasm. glyoxalate carboligase (EC 4.1.1.47), encoded by SVEN_RS25735 or SVEN_RS30170 or SVEN_RS29485 or SVEN_RS33130.
- (R)-Glycerate + ATP → 3-Phospho-D-glycerate + H+ + ADP in the cytoplasm. glycerate kinase (EC 2.7.1.31), encoded by SVEN_RS31185.
Subsystem: Glyoxylate Metabolism

- isochorismate(2-) + H2O ⇌ Pyruvate + (2S,3S)-2,3-Dihydro-2,3-dihydroxybenzoate in the cytoplasm. Isochorismate pyruvate-hydrolase, encoded by SVEN_RS02345 or SVEN_RS27415 or SVEN_RS04570.
Subsystem: Biosynthesis of siderophore group nonribosomal peptides

- phosphatidylcholine + H2O ⇌ 1-Acyl-sn-glycero-3-phosphocholine + arachidonate in the cytoplasm. phosphatidylcholine 2-acylhydrolase, encoded by SVEN_RS05130 or SVEN_RS31995 or SVEN_RS14460 or SVEN_RS04870 or SVEN_RS00365 or SVEN_RS32785 or SVEN_RS04125 or SVEN_RS13990 or SVEN_RS10865 or SVEN_RS20630 or SVEN_RS32725.
Subsystem: Arachidonic acid metabolism

- 5-amino-2-oxopentanoic acid zwitterion + Ammonium + Hydrogen peroxide ⇌ O2 + H2O + D-ornithinium(1+) in the cytoplasm. D-Ornithine:oxygen oxidoreductase (deaminating), encoded by SVEN_RS35350.
- H2O + O2 + D-argininium(1+) ⇌ Ammonium + Hydrogen peroxide + 5-guanidino-2-oxopentanoate in the cytoplasm. D-Arginine:oxygen oxidoreductase (deaminating), encoded by SVEN_RS35350.
Subsystem: D-Arginine and D-ornithine metabolism

- Aldehyde + H2O + NAD+ ⇌ Fatty + 2 H+ + NADH in the cytoplasm. aldehyde:NAD+ oxidoreductase, encoded by SVEN_RS17835.
- NADH + Aldehyde + H+ ⇌ NAD+ + ROH in the cytoplasm. primary_alcohol:NAD+ oxidoreductase, encoded by SVEN_RS09820.
Subsystem: Fatty acid degradation

- 3-oxo-fatty acyl-CoA(4-) + CoA ⇌ Acetyl-CoA + acyl-CoA in the cytoplasm. Acyl-CoA:acetyl-CoA C-acyltransferase, encoded by SVEN_RS09860.
- trans-2,3-Dehydroacyl-CoA + H2O ⇌ (S)-3-hydroxyacyl-CoA(4-) in the cytoplasm. (3S)-3-hydroxyacyl-CoA hydro-lyase, encoded by SVEN_RS28785 or SVEN_RS02310 or SVEN_RS27670 or SVEN_RS15340 or SVEN_RS08145 or SVEN_RS01330 or SVEN_RS00115.
Subsystem: Fatty acid elongation

- 2-Naphthaldehyde + H+ + NADH ⇌ (2-Naphthyl)methanol + NAD+ in the cytoplasm. (2-naphthyl)methanol:NAD+ oxidoreductase, encoded by SVEN_RS09820.
- NADH + H+ + 1-Naphthaldehyde ⇌ 1-Hydroxymethylnaphthalene + NAD+ in the cytoplasm. 1-hydroxymethylnaphthalene:NAD+ oxidoreductase, encoded by SVEN_RS09820.
Subsystem: Naphthalene degradation

- 1-Carboxyvinyl ⇌ Carboxyphosphonopyruvate in the cytoplasm. 1-carboxyvinyl carboxyphosphonate phosphorylmutase, encoded by SVEN_RS22355.
- H+ + Carboxyphosphonopyruvate ⇌ 3-(Hydrohydroxyphosphoryl)pyruvate + CO2 in the cytoplasm. carboxyphosphonopyruvate carboxy-lyase, encoded by SVEN_RS22355.
Subsystem: Phosphonate and phosphinate metabolism

- 1,7-Dimethylxanthine ⇌ 5-Acetylamino-6-formylamino-3-methyluracil in the cytoplasm. rxn07730, encoded by SVEN_RS36435 or SVEN_RS11535 or SVEN_RS27220.
- O2 + 1,3,7-Trimethyluric + 2 H2O ⇌ CO2 + 3,6,8-Trimethylallantoin + Hydrogen peroxide in the cytoplasm. R07981, encoded by SVEN_RS30215.
Subsystem: Caffeine metabolism

- H2O + 5,10-Methenyltetrahydrofolate ⇌ 5-Formyltetrahydrofolate + H+ in the cytoplasm. S-Aminomethyldihydrolipoylprotein:(6S)-tetrahydrofolate aminomethyltransferase (ammonia-forming), encoded by SVEN_RS19510.
Subsystem: One carbon pool by folate

- cis,cis-muconate + 2 H+ ⇌ O2 + Catechol in the cytoplasm. Catechol:oxygen 1,2-oxidoreductase(decyclizing), encoded by SVEN_RS21230.
- H2O + 5-Oxo-4,5-dihydrofuran-2-acetate ⇌ 3-Oxoadipate + H+ in the cytoplasm. 4-carboxymethylbut-3-en-4-olide enol-lactonohydrolase, encoded by SVEN_RS22475.
Subsystem: Benzoate degradation

- H+ + All-trans-Retinal + NADH ⇌ all-trans-retinol + NAD+ in the cytoplasm. retinol:NAD+ oxidoreductase, encoded by SVEN_RS09820.
Subsystem: Retinol metabolism

- H2O + 4-Nitrophenyl ⇌ Phosphate + H+ + 4-nitrophenolate in the cytoplasm. 4-Nitrophenyl phosphate phosphohydrolase, encoded by SVEN_RS25685 or SVEN_RS36275 or SVEN_RS07875.
- Benzamide + H2O ⇌ benzoate + Ammonium in the cytoplasm. Acylamide aminohydrolase, encoded by SVEN_RS28565.
Subsystem: Aminobenzoate degradation

- (Gal)1(GlcNAc)3(LFuc)1(Man)3(Asn)1 + H2O ⇌ N-Acetyl-D-glucosamine + (Gal)1(GlcNAc)2(LFuc)1(Man)3(Asn)1 in the cytoplasm. R09323, encoded by SVEN_RS12005.
Subsystem: Various types of N-glycan biosynthesis

- Prenal + Reduced + Adenine ⇌ A + N6-(delta2-Isopentenyl)-adenine + H2O in the cytoplasm. N6-dimethylallyladenine:(acceptor) oxidoreductase, encoded by SVEN_RS06915 or SVEN_RS11345 or SVEN_RS27455.
- Diphosphate + tRNA ⇌ Dimethylallyl diphosphate + tRNA in the cytoplasm. delta2-isopentenyl-diphosphate:tRNA isopentenyltransferase, encoded by SVEN_RS27135.
Subsystem: Zeatin biosynthesis

- acrylamide + H2O ⇌ Ammonium + acrylate in the cytoplasm. AMID5, encoded by SVEN_RS28565.
Subsystem: Styrene degradation

- D-Glucono-1,5-lactone + H2O ⇌ D-Gluconate + H+ in the cytoplasm. D-Glucono-1,5-lactone lactonohydrolase, encoded by SVEN_RS32900.
Subsystem: Pentose phosphate pathway

- (2S)-2-phospholactate + H+ + GTP ⇌ L-lactyl-2-diphospho-5'-guanosine + Diphosphate in the cytoplasm. GTP:2-phospho-L-lactate guanylyltransferase, encoded by SVEN_RS32255 or SVEN_RS26055.
- H2O + (2R)-O-Phospho-3-sulfolactate ⇌ Phosphate + (2R)-3-Sulfolactate in the cytoplasm. (R)-2-phospho-3-sulfolactate phosphohydrolase, encoded by SVEN_RS12310.
Subsystem: Methane metabolism

- omega-Agatoxin + Dolichyl phosphate D-mannose ⇌ Dolichyl + (Man)1(Ser/Thr)1 in the cytoplasm. R07620, encoded by SVEN_RS14720.
Subsystem: Other types of O-glycan biosynthesis

- 3 H2O + 3 NADP+ + hydrogen selenide ⇌ 5 H+ + 3 NADPH + Selenite in the cytoplasm. Hydrogen selenide:NADP+ oxidoreductase, encoded by SVEN_RS34540 or SVEN_RS02965.
- 2 NADP+ + 2 H2O + Methaneselenol ⇌ Methylselenic + H+ + 2 NADPH in the cytoplasm. methaneselenol:NADP+ oxidoreductase, encoded by SVEN_RS34540 or SVEN_RS02965.
Subsystem: Selenocompound metabolism

- D-Galactose + beta-D-Galactosyl-(1->4)-beta-D-glucosyl-(1<->1)-ceramide ⇌ H2O + alpha-D-Galactosyl-(1->4)-beta-D-galactosyl-(1->4)-beta-D-glucosyl-(1<->1)-ceramide in the cytoplasm. R05961, encoded by SVEN_RS19195 or SVEN_RS06145 or SVEN_RS33465 or SVEN_RS25890.
- H2O + Globoside ⇌ alpha-D-Galactosyl-(1->4)-beta-D-galactosyl-(1->4)-beta-D-glucosyl-(1<->1)-ceramide + N-acetyl-D-galactosamine in the cytoplasm. R05963_c, encoded by SVEN_RS12005.
Subsystem: Glycosphingolipid biosynthesis - globo series

- Sulfite + FMN + Aldehyde + H2O + 2 H+ ⇌ O2 + Alkanesulfonate + Reduced FMN in the cytoplasm. alkanesulfonate, reduced-FMN:oxygen oxidoreductase, encoded by SVEN_RS15305 or SVEN_RS03775.
- Sulfite + isothiocyanic acid + H+ ⇌ trioxidosulfanidosulfate(1-) + hydrogen cyanide in the cytoplasm. thiosulfate:cyanide sulfurtranserase, encoded by SVEN_RS19460.
Subsystem: Sulfur metabolism

- H2O + epsilon-Caprolactone ⇌ 6-Hydroxyhexanoic + H+ in the cytoplasm. epsilon-Caprolactone lactonohydrolase, encoded by SVEN_RS32900.
Subsystem: Caprolactam degradation

- D-Galactosyl-N-acetyl-D-galactosaminyl-(N-acetylneuraminyl)-D-galactosyl-D-glucosylceramide + H2O ⇌ D-Galactose + N-Acetyl-D-galactosaminyl-(N-acetylneuraminyl)-D-galactosyl-D-glucosylceramide in the cytoplasm. D-Galactosyl-N-acetyl-D-galactosaminyl-(N-acetylneuraminyl)-D-, encoded by SVEN_RS32735.
- H2O + N-Acetyl-D-galactosaminyl-(N-acetylneuraminyl)-D-galactosyl-D-glucosylceramide ⇌ GM3 + N-acetyl-D-galactosamine in the cytoplasm. N-Acetyl-D-galactosaminyl-(N-acetylneuraminyl)-D-galactosyl-D-, encoded by SVEN_RS12005.
Subsystem: Glycosphingolipid biosynthesis - ganglio series

- UDP + undecaprenyldiphosphonato-N-acetyl-(N-acetylglucosaminyl)muramoyl-L-alanyl-gamma-D-glutamyl-L-lysyl-D-alanyl-D-alanine + H+ ⇌ undecaprenyldiphosphonato-N-acetylmuramoyl-L-alanyl-D-gamma-glutamyl-L-lysyl-D-alanyl-D-alanine + UDP-N-acetyl-D-glucosamine in the cytoplasm. UDP-N-acetyl-D-glucosamine:N-acetyl-alpha-D-muramyl(oyl-L-Ala-gamma-D-Glu-L-Lys-D-Ala-D-Ala)-diphosphoundecaprenol 4-beta-N-acetylglucosaminlytransferase, encoded by SVEN_RS00895.
- di-trans,poly-cis-Undecaprenyl ⇌ [GlcNAc-(1->4)-Mur2Ac(oyl-L-Ala-g-D-Glu-A2pm-D-Ala-D-Ala)]n-diphosphoundecaprenol + Undecaprenyl-diphospho-N-acetylmuramoyl-(N-acetylglucosamine)-L-ala-D-glu-meso-2,6-diaminopimeloyl-D-ala-D-ala in the cytoplasm. [poly-N-acetyl-D-glucosaminyl-(1->4)-(N-acetyl-D-muramoylpentapeptide)]-diphosphoundecaprenol:[N-acetyl-D-glucosaminyl-(1->4)-N-acetyl-D-muramoylpentapeptide]-diphosphoundecaprenol polysaccharidetransferase;, encoded by SVEN_RS23360.
Subsystem: Peptidoglycan biosynthesis

- L-Glutamine + H2O + L-Aspartyl-tRNA(Asn) + ATP ⇌ Asn-tRNA(Asn) + 2 H+ + ADP + Phosphate + L-Glutamate in the cytoplasm. Asp-tRNA(Asn):L-glutamine amido-ligase (ADP-forming), encoded by SVEN_RS25630 or SVEN_RS25625 or SVEN_RS25640.
Subsystem: Aminoacyl-tRNA biosynthesis

- phosphatidylcholine + H2O ⇌ linoleate + 1-Acyl-sn-glycero-3-phosphocholine in the cytoplasm. phosphatidylcholine 2-acylhydrolase, encoded by SVEN_RS05130 or SVEN_RS31995 or SVEN_RS14460 or SVEN_RS04870 or SVEN_RS00365 or SVEN_RS32785 or SVEN_RS04125 or SVEN_RS13990 or SVEN_RS10865 or SVEN_RS20630 or SVEN_RS32725.
- 2 H2O + gamma-linolenate + A ⇌ O2 + linoleate + Reduced in the cytoplasm. Linoleoyl-CoA,hydrogen-donor:oxygen oxidoreductase, encoded by SVEN_RS35940.
Subsystem: Linoleic acid metabolism

- 2 H+ + 3-Methyl-cis,cis-hexadienedioate ⇌ O2 + 4-methylcatechol in the cytoplasm. 4-Methylcatechol:oxygen 1,2-oxidoreductase(decyclizing), encoded by SVEN_RS21230.
Subsystem: Toluene degradation

- squalene ⇌ Diploptene in the cytoplasm. squalene mutase (cyclizing), encoded by SVEN_RS31960.
Subsystem: Sesquiterpenoid and triterpenoid biosynthesis

- L-Arogenate + H+ ⇌ L-Phenylalanine + H2O + CO2 in the cytoplasm. L-arogenate hydro-lyase (decarboxylating; L-phenylalanine-forming), encoded by SVEN_RS34880.
Subsystem: Phenylalanine, tyrosine and tryptophan biosynthesis

- (25R)-3alpha,7alpha-Dihydroxy-5beta-cholestanoyl-CoA ⇌ (25S)-3alpha,7alpha-Dihydroxy-5beta-cholestanoyl-CoA in the cytoplasm. 3alpha,7alpha-dihydroxy-5beta-cholestanoyl-CoA 25-epimerase, encoded by SVEN_RS27095 or SVEN_RS31760.
- (25R)-3alpha,7alpha,12alpha-Trihydroxy-5beta-cholestan-26-oyl-CoA ⇌ (25S)-3alpha,7alpha,12alpha-Trihydroxy-5beta-cholestan-26-oyl-CoA in the cytoplasm. 3alpha,7alpha,12alpha-trihydroxy-5beta-cholestan-26-oyl-CoA 25-epimerase, encoded by SVEN_RS27095 or SVEN_RS31760.
Subsystem: Primary bile acid biosynthesis

- 3 H+ + Geranylgeranyl diphosphate + 3 NADPH ⇌ Phytyl + 3 NADP+ in the cytoplasm. geranylgeranyl reductase, encoded by SVEN_RS03415 or SVEN_RS21130.
Subsystem: Terpenoid backbone biosynthesis

- Acetyl-CoA + 2,4-Diamino-6-nitrotoluene ⇌ 4-Acetamido-2-amino-6-nitrotoluene + CoA in the cytoplasm. acetyl-CoA:2,4-diamino-6-nitrotoluene N-acetyltransferase, encoded by SVEN_RS36435 or SVEN_RS11535 or SVEN_RS27220.
Subsystem: Nitrotoluene degradation

- 2 Quinone + 2 H2O ⇌ 2 hydroquinone + O2 in the cytoplasm. Hydroquinone:oxygen oxidoreductase, encoded by SVEN_RS33880.
Subsystem: Riboflavin metabolism

- Benzoyl + CoA ⇌ S-Benzoate + Acetyl-CoA in the cytoplasm. rxn03796, encoded by SVEN_RS09860.
Subsystem: Ethylbenzene degradation

- dopamine + H2O + NAD+ ⇌ NADH + H+ + O2 + tyramine in the cytoplasm. Monophenol,L-dopa:oxygen oxidoreductase, encoded by SVEN_RS33880.
Subsystem: Isoquinoline alkaloid biosynthesis